Glutathione metabolism in Streptococcus agalactiae BSU447
Subsystem of AGORA2 Streptococcus agalactiae BSU447, a genome-scale metabolic model of Streptococcus agalactiae BSU447, version 2.01. It holds 5 reactions and 6 genes.

reaction | equation | compartment | EC | gene rule | PMID
AMPTASECG: Alanyl Aminopeptidase (Cys-Gly) | L-cysteinylglycine + H2O => L-cysteine + Glycine | cytosol | 3.4.11.1, 3.4.11.2, 3.4.11.23, 3.4.13.-, 3.4.13.18 | (SAG0096_RS119200 or QOR44_RS04050) or SAG0096_RS113475 | -
GLUCYS: Gamma-Glutamylcysteine Synthetase | ATP + L-cysteine + L-glutamate => ADP + gamma-L-Glutamyl-L-cysteine + H+ + phosphate | cytosol | 6.3.2.2 | SAG0096_RS112620 | -
GTHS: Glutathione Synthetase | ATP + gamma-L-Glutamyl-L-cysteine + Glycine => ADP + Reduced glutathione + H+ + phosphate | cytosol | 6.3.2.3 | SAG0096_RS112620 | -
GTHRD: glutathione disulfide reductase | 2 Reduced glutathione + NADP+ <=> Oxidized glutathione + H+ + NADPH | cytosol | 1.8.1.7 | SAG0096_RS115505 | -
TPTHOR: trypanothione:hydroperoxide oxidoreductase | N1,N8-Bis(glutathionyl)spermidine + Hydroperoxide <=> H2O + ROH + Trypanothione disulfide | cytosol | - | WP_000060540.1 | -